One subsystem of Carboxydothermus_hydrogenoformans_Z-2901_SEED_model (yw595/SEED), a genome-scale metabolic model of Carboxydothermus hydrogenoformans: 5 reactions and 6 genes.

1. D-Glyceraldehyde-3-phosphate:NAD+ oxidoreductase(phosphorylating), EC 1.2.1.13
   NAD + Phosphate + Glyceraldehyde3-phosphate <-> NADH + 1,3-Bisphospho-D-glycerate  (cytosol)
   Genes: peg.291

2. ATP:3-phospho-D-glycerate 1-phosphotransferase, EC 2.7.2.3
   ATP + H+ + 3-Phosphoglycerate <-> ADP + 1,3-Bisphospho-D-glycerate  (cytosol)
   Genes: peg.292

3. 2-Phospho-D-glycerate 2,3-phosphomutase, EC 5.4.2.4
   2-Phospho-D-glycerate <-> 3-Phosphoglycerate  (cytosol)
   Genes: peg.294

4. 2-Phospho-D-glycerate hydro-lyase, EC 4.2.1.11
   2-Phospho-D-glycerate <-> H2O + Phosphoenolpyruvate  (cytosol)
   Genes: peg.295

5. D-Fructose-1,6-bisphosphate 1-phosphohydrolase, EC 3.1.3.11
   H2O + D-fructose-1,6-bisphosphate -> Phosphate + H+ + D-fructose-6-phosphate  (cytosol)
   Genes: (peg.722) or (peg.936)

Subsystem: Glycolysis and Gluconeogenesis